Citric Acid Cycle in Homo sapiens
Subsystem of BT_549_Zielinski_2017_core (PhysiCelldFBA/dfba_sbml_models), a genome-scale metabolic model of Homo sapiens. It holds 10 reactions and 18 genes.
The model file names no subsystems; reactions are grouped by the subsystem or pathway that their identifiers have in BiGG, VMH, KEGG or MetaCyc, so a group may be only a fragment of its pathway.

- ATP + Citrate + Coenzyme A => Acetyl-CoA + ADP + Oxaloacetate + Phosphate in the cytosol. ATP-Citrate lyase (EC 2.3.3.8, 4.1.3.6), encoded by ACLY or ACLY.
- H+ + Nicotinamide adenine dinucleotide - reduced + Oxaloacetate => L-Malate + Nicotinamide adenine dinucleotide in the cytosol. malate dehydrogenase (EC 1.1.1.299, 1.1.1.37), encoded by MDH1B or MDH1.
- Coenzyme A + GTP + Succinate <=> GDP + Phosphate + Succinyl-CoA in the mitochondrion. Succinate--CoA ligase (GDP-forming) (EC 6.2.1.4), encoded by SUCLG2 and SUCLG1.
- Ubiquinone-10 + Succinate => Fumarate + Ubiquinol-10 in the mitochondrion. Succinate dehydrogenase (EC 1.3.5.1), encoded by SI or MGAM.
- Fumarate + H2O <=> L-Malate in the mitochondrion. fumarase, mitochondrial (EC 4.2.1.2), encoded by FH.
- L-Malate + Nicotinamide adenine dinucleotide <=> H+ + Nicotinamide adenine dinucleotide - reduced + Oxaloacetate in the mitochondrion. malate dehydrogenase, mitochondrial (EC 1.1.1.299, 1.1.1.37), encoded by MDH2.
- Acetyl-CoA + H2O + Oxaloacetate => Citrate + Coenzyme A + H+ in the mitochondrion. citrate synthase (EC 2.3.3.1, 2.3.3.16, 2.3.3.3), encoded by CS or CS.
- Citrate <=> Isocitrate in the mitochondrion. Aconitate hydratase (EC 4.2.1.3), encoded by ACO2.
- Isocitrate + Nicotinamide adenine dinucleotide => 2-Oxoglutarate + CO2 + Nicotinamide adenine dinucleotide - reduced in the mitochondrion. Isocitrate dehydrogenase (NAD+) (EC 1.1.1.286, 1.1.1.41), encoded by (IDH3A and IDH3B and IDH3G) or (IDH3A and IDH3B and IDH3G) or (IDH3A and IDH3B and IDH3G) or (IDH3A and IDH3B and IDH3G) or (IDH3A and IDH3B and IDH3G) or (IDH3A and IDH3B and IDH3G).
- 2-Oxoglutarate + Coenzyme A + Nicotinamide adenine dinucleotide => CO2 + Nicotinamide adenine dinucleotide - reduced + Succinyl-CoA in the mitochondrion. 2-oxoglutarate dehydrogenase (EC 1.2.1.52, 1.2.4.2, 1.8.1.4), encoded by (DLD and PDHX and DLST and OGDH) or (DLD and PDHX and DLST and OGDH).